1267000.5 (emmamglass/PATHGENN): Thiamine metabolism
Organism: Metamycoplasma hominis ATCC 27545
3 reactions and 4 genes.
The model file names no subsystems; reactions are grouped by the subsystem or pathway that their identifiers have in BiGG, VMH, KEGG or MetaCyc, so a group may be only a fragment of its pathway.
The model names genes by KEGG entries, such as psuu:Psuf_007680. These are probably homologs, not this organism's own genes.

- TPP + H2O ⇌ Phosphate + H+ + Thiamine phosphate in the cytosol. Thiamin Diphosphate Phosphohydrolase (EC 3.6.1.15), encoded by psuu:Psuf_007680 or mhom:MLBD4_02850.
- Thiamine phosphate + H2O → Thiamin + Phosphate + H+ in the cytosol. Rxnqt-4191.D (EC 3.1.3.-, 3.1.3.100, 3.1.3.2), encoded by psuu:Psuf_007680 or mhom:MLBD4_02850.
- ADP + Thiamine phosphate → ATP + Thiamin in the cytosol. ATP:thiamine phosphotransferase (EC 2.7.1.89), encoded by marg:MARG145_0429 or mcac:MCCP01_0997.

Genes: psuu:Psuf_007680, mhom:MLBD4_02850, marg:MARG145_0429, mcac:MCCP01_0997